Generated by homology with MetaCyc database (JunGeng/Microbiota-D3): L-arginine biosynthesis III (via N-acetyl-L-citrulline)
Organism: Dorea longicatena DSM 13814
4 reactions and 6 genes.

reaction | equation | compartment | EC | gene rule | PMID
ARGSUCCINSYN-RXN: arginosuccinate synthetase;argininosuccinate synthase | ATP + L-aspartate + L-citrulline → AMP + L-arginino-succinate + diphosphate + H+ | system | 6.3.4.5 | NQ508_RS09375 | -
ARGSUCCINLYA-RXN: argininosuccinate lyase;argininosuccinase | L-arginino-succinate ⇌ L-arginine + fumarate | system | 4.3.2.1 | argH | -
ACETYLORNTRANSAM-RXN: acetylornithine aminotransferase;acetylornithine transaminase;N-acetylornithine aminotransferase | 2-oxoglutarate + N-acetyl-L-ornithine ⇌ N-acetyl-L-glutamate 5-semialdehyde + L-glutamate | system | 2.6.1.11 | NQ508_RS07500 or NQ508_RS09335 | -
CARBPSYN-RXN: carbamoyl phosphate synthase;carbamoyl-phosphate synthetase;carbamoyl phosphate synthetase;glutamine-dependent carbamoyl-phosphate synthase;carbamoyl-phosphate synthase (glutamine-hydrolysing) | 2 ATP + L-glutamine + hydrogencarbonate + H2O → 2 ADP + carbamoyl phosphate + L-glutamate + 2 H+ + phosphate | system | 6.3.5.5 | carB or NQ508_RS06065 | -

Genes: NQ508_RS09375, argH, NQ508_RS07500, NQ508_RS09335, carB, NQ508_RS06065